One subsystem of EMBL GEMs Mesorhizobium ciceri ca181, a genome-scale metabolic model of Mesorhizobium ciceri ca181: 3 reactions and 1 gene.
The model file names no subsystems; reactions are grouped by the subsystem or pathway that their identifiers have in BiGG, VMH, KEGG or MetaCyc, so a group may be only a fragment of its pathway.

1. Acetyl-CoA synthase (propionate), EC 6.2.1.17
   ATP + CoA + Propionate (n-C3:0) => AMP + Propanoyl-CoA + Diphosphate  (cytosol)
   Genes: WP_029347703.1

2. Propionyl-CoA carboxylase, EC 6.4.1.3
   ATP + Bicarbonate + Propanoyl-CoA => ADP + H+ + (S)-Methylmalonyl-CoA + Phosphate  (cytosol)

3. (S)-Methylmalonate semialdehyde:NAD+ oxidoreductase (CoA-propanoylating), EC 1.2.1.27
   CoA + NAD+ + (S)-Methylmalonate semialdehyde => CO2 + NADH + Propanoyl-CoA  (cytosol)

Subsystem: Propanoate metabolism